Lactobacillus rapi DSM 19907 = JCM 15042 (Tjmoutinho/Lactobacillus): superpathway of chorismate metabolism
Organism: Lentilactobacillus rapi DSM 19907 = JCM 15042
3 reactions and 3 genes.
The model file names no subsystems; reactions are grouped by the subsystem or pathway that their identifiers have in BiGG, VMH, KEGG or MetaCyc, so a group may be only a fragment of its pathway.

- H2O + GTP => Formate + H+ + 7,8-Dihydroneopterin 3'-triphosphate in the cytosol. GTP 7,8-8,9-dihydrolase (EC 3.5.4.16), encoded by (1423795_._4_._peg_._470 or 1423795_._4_._peg_._471) or 1423795_._4_._peg_._2709.
- 1-4-Dihydroxy-2-naphthoate + Farnesylfarnesylgeraniol => CO2 + PPi + 2-Demethylmenaquinol 8 in the cytosol. 1,4-dihydroxy-2-naphthoate octaprenyltransferase (EC 2.5.1.74), no gene assigned.
- S-Adenosyl-L-methionine + 2-Demethylmenaquinol 8 => S-Adenosyl-homocysteine + H+ + Menaquinol 8 in the cytosol. S-adenosylmethione:2-demthylmenaquinole methyltransferase (menaquinone 8) (EC 2.1.1.163), no gene assigned.